A KEGG organism pathway
Organism: Sphingopyxis macrogoltabida EY-1 (Prokaryotes > Bacteria > Alphaproteobacteria > Sphingopyxis)
Genes are placed on KEGG's reference pathway by orthology. The organism may not use every step.

[Reactions]
Daidzin => Daidzein. Daidzin + H2O <=> Daidzein + beta-D-Glucose (R13051, EC 3.2.1.21). Catalysed by beta-glucosidase: AN936_10580, AN936_11130, AN936_14710; beta-glucosidase: AN936_14740, AN936_14745, AN936_21560.
Genistin => Genistein. Genistin + H2O <=> Genistein + beta-D-Glucose (R13052, EC 3.2.1.21). Catalysed by beta-glucosidase: AN936_10580, AN936_11130, AN936_14710; beta-glucosidase: AN936_14740, AN936_14745, AN936_21560.
Isoquercitrin => Quercetin. Isoquercitrin + H2O <=> Quercetin + beta-D-Glucose (R13065, EC 3.2.1.21). Catalysed by beta-glucosidase: AN936_10580, AN936_11130, AN936_14710; beta-glucosidase: AN936_14740, AN936_14745, AN936_21560.
Naringenin 7-O-beta-D-glucoside => Naringenin. Naringenin 7-O-beta-D-glucoside + H2O <=> Naringenin + beta-D-Glucose (R13081, EC 3.2.1.21). Catalysed by beta-glucosidase: AN936_10580, AN936_11130, AN936_14710; beta-glucosidase: AN936_14740, AN936_14745, AN936_21560.

Name of this pathway: Degradation of flavonoids - Sphingopyxis macrogoltabida EY-1
KEGG pathway smag00946
Class: Metabolism > Biosynthesis of other secondary metabolites
